Pathway: Glutathione metabolism - Shewanella baltica OS678
KEGG pathway sbt00480
Organism: Shewanella baltica OS678 (Prokaryotes > Bacteria > other Gammaproteobacteria > Shewanella)
Derived from the reference map by orthology, which does not show that the pathway is active here.
Class: Metabolism > Metabolism of other amino acids

Glutathione biosynthesis, glutamate => glutathione (module M00118, complete in this genome):
1. L-Glutamate => gamma-L-Glutamyl-L-cysteine. ATP + L-Glutamate + L-Cysteine <=> ADP + Orthophosphate + gamma-L-Glutamyl-L-cysteine (R00894, EC 6.3.2.2). Catalysed by glutamate---cysteine ligase: Sbal678_1161.
2. gamma-L-Glutamyl-L-cysteine => Glutathione. ATP + gamma-L-Glutamyl-L-cysteine + Glycine <=> ADP + Orthophosphate + Glutathione (R00497, EC 6.3.2.3). Catalysed by glutathione synthase: Sbal678_0865.

Further reactions:
- 5-Oxoproline => L-Glutamate. ATP + 5-Oxoproline + 2 H2O <=> ADP + Orthophosphate + L-Glutamate (R00251, EC 3.5.2.9). Catalysed by 5-oxoprolinase (ATP-hydrolysing) subunit C: Sbal678_0010.
- NADPH + Glutathione disulfide => NADP+ + Glutathione. 2 Glutathione + NADP+ <=> Glutathione disulfide + NADPH + H+ (R00115, EC 1.8.1.7). Catalysed by glutathione reductase (NADPH): Sbal678_4427.
- Glutathione => Glutathione disulfide. Hydrogen peroxide + 2 Glutathione <=> Glutathione disulfide + 2 H2O (R00274, EC 1.11.1.9). Catalysed by glutathione peroxidase: Sbal678_3186, Sbal678_1442.
- Glutathione => Cys-Gly + L-Glutamate. Glutathione + H2O <=> Cys-Gly + L-Glutamate (R00494, EC 3.4.19.13). Catalysed by gamma-glutamyltranspeptidase / glutathione hydrolase: Sbal678_3844, Sbal678_2738.
- Cys-Gly => Glycine + L-Cysteine. Cys-Gly + H2O <=> L-Cysteine + Glycine (R00899, EC 3.4.11.1, 3.4.11.2, 3.4.11.23, 3.4.13.-). Catalysed by leucyl aminopeptidase: Sbal678_3269, Sbal678_3567, Sbal678_3660; aminopeptidase N: Sbal678_3625, Sbal678_2562; dipeptidase D: Sbal678_3568, Sbal678_2742; PepB aminopeptidase: Sbal678_0908.
- Glutathione + L-Amino acid => (5-L-Glutamyl)-L-amino acid + Cys-Gly. Glutathione + L-Amino acid <=> Cys-Gly + (5-L-Glutamyl)-L-amino acid (R01262, EC 2.3.2.2). Catalysed by gamma-glutamyltranspeptidase / glutathione hydrolase: Sbal678_3844, Sbal678_2738.
- RX + Glutathione => R-S-Glutathione. RX + Glutathione <=> Halide + R-S-Glutathione (R03522, EC 2.5.1.18). Catalysed by glutathione S-transferase: Sbal678_4422, Sbal678_3849, Sbal678_3781, Sbal678_0005, Sbal678_0276, Sbal678_2484.
- R-S-Glutathione => R-S-Cysteinylglycine + L-Glutamate. R-S-Glutathione + H2O <=> R-S-Cysteinylglycine + L-Glutamate (R03916, EC 2.3.2.2). Catalysed by gamma-glutamyltranspeptidase / glutathione hydrolase: Sbal678_3844, Sbal678_2738.
- R-S-Cysteinylglycine => S-Substituted L-cysteine + Glycine. R-S-Cysteinylglycine + H2O <=> S-Substituted L-cysteine + Glycine (R04951, EC 3.4.11.1, 3.4.11.2, 3.4.11.23, 3.4.13.-). Catalysed by leucyl aminopeptidase: Sbal678_3269, Sbal678_3567, Sbal678_3660; aminopeptidase N: Sbal678_3625, Sbal678_2562; dipeptidase D: Sbal678_3568, Sbal678_2742; PepB aminopeptidase: Sbal678_0908.
- Glutathione => Glutathione disulfide. 2 Glutathione + ROOH <=> Glutathione disulfide + H2O + ROH (R12578, EC 1.11.1.27). Catalysed by glutaredoxin/glutathione-dependent peroxiredoxin: Sbal678_4373.
- NADP+ => NADPH. Isocitrate + NADP+ <=> 2-Oxoglutarate + CO2 + NADPH + H+ (R00267, EC 1.1.1.42). Catalysed by isocitrate dehydrogenase: Sbal678_2591.
- NADP+ => NADPH. 6-Phospho-D-gluconate + NADP+ <=> D-Ribulose 5-phosphate + CO2 + NADPH + H+ (R01528, EC 1.1.1.44). Catalysed by 6-phosphogluconate dehydrogenase: Sbal678_2979.
- NADP+ => NADPH. beta-D-Glucose 6-phosphate + NADP+ <=> D-Glucono-1,5-lactone 6-phosphate + NADPH + H+ (R02736, EC 1.1.1.363, 1.1.1.49). Catalysed by glucose-6-phosphate 1-dehydrogenase: Sbal678_2178.
- L-Ornithine => Putrescine. L-Ornithine <=> Putrescine + CO2 (R00670, EC 4.1.1.17). Catalysed by ornithine decarboxylase: Sbal678_4205, Sbal678_0493.
- Putrescine => Spermidine. S-Adenosylmethioninamine + Putrescine <=> 5'-Methylthioadenosine + Spermidine (R01920, EC 2.5.1.16). Catalysed by spermidine synthase: Sbal678_0949.
- Cadaverine => Aminopropylcadaverine. S-Adenosylmethioninamine + Cadaverine <=> 5'-Methylthioadenosine + Aminopropylcadaverine (R08359, EC 2.5.1.16). Catalysed by spermidine synthase: Sbal678_0949.

Modules complete in this genome:
- Glutathione biosynthesis, glutamate => glutathione (M00118)
